AGORA2 Veillonella parvula ATCC 17745: Cholesterol metabolism
Organism: Veillonella parvula ATCC 17745
5 reactions and 4 genes.

- Dimethylallyl diphosphate + Isopentenyl diphosphate => Geranyl diphosphate + Diphosphate in the cytosol. Dimethylallyltranstransferase (EC 2.5.1.1), encoded by unknown genes and HMPREF1035_RS07660.
- Geranyl diphosphate + Isopentenyl diphosphate => Farnesyl diphosphate + Diphosphate in the cytosol. Geranyltranstransferase (EC 2.5.1.10), encoded by (unknown gene and HMPREF1035_RS07660 and unknown genes or HMPREF1035_RS07660.
- Farnesyl diphosphate + Isopentenyl diphosphate => 2-trans,6-trans,10-trans-geranylgeranyl diphosphate(3-) + Diphosphate in the cytosol. Farnesyltranstransferase (EC 2.5.1.29), encoded by HMPREF1035_RS09380.
- Farnesyl diphosphate + Isopentenyl diphosphate => Diphosphate + trans,trans,cis-Geranylgeranyl diphosphate in the cytosol. Farnesyltranstransferase (Trans, Trans, Cis-Geranylgeranyl Diphosphate-Generating) (EC 2.5.1.-), encoded by HMPREF1035_RS07360.
- H+ + NADH + O2 + squalene => (S)-2,3-epoxysqualene + H2O + NAD+ in the cytosol. Squalene epoxidase (nad[c]), encoded by WP_004694615.1.